blankName (saracardoso/Metabolic_Models): Glycine, serine and threonine metabolism
Organism: Homo sapiens
63 reactions and 50 genes.

reaction | equation | compartment | EC | gene rule | PMID
MAR00457 | ATP + glycerate → 3-phospho-D-glycerate + ADP + H+ | cytosol | 2.7.1.31 | GLYCTK | 16753811, 216417, 2537226, 6252205
MAR03839 | 3-phospho-D-glycerate + NAD+ → 3-phosphonooxypyruvate + H+ + NADH | cytosol | 1.1.1.95 | PHGDH or UBAC2 | 14645240 Closed in the default model.
MAR03841 | 3-phosphonooxypyruvate + glutamate → 3-phosphoserine + AKG | cytosol | 2.6.1.52 | PSAT1 | 12633500, 6089514 Closed in the default model.
MAR03843 | 3-phosphoserine + H2O → Pi + serine | cytosol | 3.1.3.3 | VPS29 or PSPH | 4307821 Closed in the default model.
MAR03845 | serine + THF → 5,10-methylene-THF + glycine + H2O | cytosol | 2.1.2.1 | SHMT1 | 10762066, 6821365, 8505317 Closed in the default model.
MAR03901 | glycine + SAM → H+ + SAH + sarcosine | cytosol | 2.1.1.20 | GNMT | 9597750 Closed in the default model.
MAR04700 | formaldehyde + H+ + NADPH + sarcosine ⇌ dimethylglycine + H2O + NADP+ | cytosol | 1.5.8.4 | PDPR or DMGDH | -
MAR04582 | arginine + glycine → guanidinoacetate + ornithine | cytosol | 2.1.4.1 | GATM | 15465786, 9148748 Closed in the default model.
MAR11555: Formation of Hexanoyl-Glycine | glycine + hexanoyl-CoA → CoA + H+ + Hexanoyl-Glycine | cytosol | 2.3.1.13 | GLYAT | 500826, 8283379, 22133302, 8725270 Closed in the default model.
MAR11562: Formation of Suberyl-Glycine | glycine + Suberyl Coenzyme A → CoA + H+ + Suberyl-Glycine | cytosol | 2.3.1.13 | GLYAT | 2775902, 947635 Closed in the default model.
MAR03883 | serine → H+ + NH3 + pyruvate | cytosol | 4.3.1.17, 4.3.1.19 | SDS or SDSL or SRR | 4433562 Closed in the default model.
MAR04198 | pyruvate + serine → alanine + hydroxypyruvate | cytosol | 2.6.1.51 | AGXT | 10347152, 6469715
MAR04200 | serine → dehydroalanine + H2O | cytosol | 4.3.1.17, 4.3.1.19 | SDS or SDSL or SRR | 4433562 Closed in the default model.
MAR03974 | dehydroalanine + H2O → H+ + NH3 + pyruvate | cytosol | 4.3.1.17, 4.3.1.19 | SDS or SDSL or SRR | 15618015, 4156834 Closed in the default model.
MAR00460 | ATP + glycerate → 3-phospho-D-glycerate + ADP + H+ | mitochondria | 2.7.1.31 | GLYCTK | 16753811, 216417, 2537226, 6252205
MAR03750 | CoA + H+ + isobutyrylglycine → glycine + isobutyryl-CoA | mitochondria | 2.3.1.13 | GLYAT or GLYATL2 or GLYATL1 | 3707752 Closed in the default model.
MAR03771 | CoA + H+ + isovalerylglycine ⇌ glycine + isovaleryl-CoA | mitochondria | 2.3.1.13 | GLYAT or GLYATL2 or GLYATL1 | 3707752
MAR03782 | 2-methylbutyryl-CoA + glycine → 2-methylbutyrylglycine + CoA + H+ | mitochondria | 2.3.1.13 | GLYAT or GLYATL2 or GLYATL1 | 3707752 Closed in the default model.
MAR03847 | CoA + L-2-amino-3-oxobutanoic acid ⇌ acetyl-CoA + glycine | mitochondria | 2.3.1.29 | GCAT | -
MAR10357: Acetylation of Glycine | acetyl-CoA + glycine → CoA + H+ + Acetyl-Glycine | mitochondria | - | - | 24816252
MAR10403: Acetylation of Threonine | acetyl-CoA + threonine → CoA + H+ + Acetyl-Threonine | mitochondria | - | - | 24816252 Closed in the default model.
MAR10444: Acetylation of Homoserine | acetyl-CoA + homoserine → CoA + H+ + Acetylhomoserine | mitochondria | - | - | 24816252 Closed in the default model.
MAR04742 | glycine + H+ + succinyl-CoA → 5-aminolevulinate + CO2 + CoA | mitochondria | 2.3.1.37 | ALAS1 or ALAS2 or CPNE7 | 7592562 Closed in the default model.
MAR04792 | 5,10-methylene-THF + glycine + H2O → serine + THF | mitochondria | 2.1.2.1 | SHMT2 | 10762066, 6821365, 8505317 Closed in the default model.
MAR08434 | S-aminomethyldihydrolipoamide + THF → 5,10-methylene-THF + dihydrolipoamide + H+ + NH3 | mitochondria | 1.8.1.4, 2.1.2.10 | DLD and GCSH and AMT and GLDC | -
MAR06409 | H+ + lipoamide + NADH ⇌ dihydrolipoamide + NAD+ | mitochondria | 1.8.1.4, 2.1.2.10 | DLD and GCSH and AMT and GLDC | 2643922
MAR08436 | S-aminomethyldihydrolipoylprotein + THF → 5,10-methylene-THF + dihydrolipoylprotein + H+ + NH3 | mitochondria | 1.8.1.4, 2.1.2.10 | DLD and GCSH and AMT and GLDC | -
MAR08437 | H+ + lipoylprotein + NADH ⇌ dihydrolipoylprotein + NAD+ | mitochondria | 1.8.1.4, 2.1.2.10 | DLD and GCSH and AMT and GLDC | -
MAR08433 | glycine + H+ + lipoamide → CO2 + S-aminomethyldihydrolipoamide | mitochondria | 1.8.1.4, 2.1.2.10 | DLD and GCSH and AMT and GLDC | -
MAR08435 | glycine + H+ + lipoylprotein → CO2 + S-aminomethyldihydrolipoylprotein | mitochondria | 1.4.4.2 | DLD and GCSH and AMT and GLDC | -
MAR11502: Formation of Propionyl-Glycine | glycine + propanoyl-CoA → CoA + H+ + Propionyl-Glycine | mitochondria | 2.3.1.13 | GLYAT | - Closed in the default model.
MAR11509: Formation of Tiglylglycine | glycine + tiglyl-CoA → CoA + H+ + Tiglyl Glycine | mitochondria | 2.3.1.13 | GLYAT | - Closed in the default model.
MAR03770 | 3-methylcrotonyl-CoA + FADH2 ⇌ FAD + isovaleryl-CoA | mitochondria | 1.3.8.5 | ACADSB | -
MAR03752 | FADH2 + methacrylyl-CoA ⇌ FAD + isobutyryl-CoA | mitochondria | 1.3.8.5 | ACADSB | -
MAR03772 | 3-methylcrotonoylglycine + CoA + H+ → 3-methylcrotonyl-CoA + glycine | mitochondria | 2.3.1.13 | GLYAT or GLYATL2 or GLYATL1 | 657530, 11406611 Closed in the default model.
MAR03784 | 2-methylbutyryl-CoA + FAD ⇌ FADH2 + tiglyl-CoA | mitochondria | 1.3.8.5 | ACADSB | -
MAR03849 | H2O + O2 + sarcosine → formaldehyde + glycine + H2O2 | peroxisome | 1.5.3.1, 1.5.99.1 | SARDH or PIPOX | -
MAR04789 | glycine + H2O + O2 → glyoxalate + H+ + H2O2 + NH3 | peroxisome | 1.4.3.3 | DAO | - Closed in the default model.
MAR04791 | alanine + glyoxalate → glycine + pyruvate | peroxisome | 2.6.1.44 | AGXT | - Closed in the default model.
MAR04467 | pyruvate + serine → alanine + hydroxypyruvate | peroxisome | 2.6.1.51 | AGXT | - Closed in the default model.
MAR03852 | aminoacetone + H2O + O2 → H+ + H2O2 + methylglyoxal + NH3 | cytosol | 1.4.3.21 | AOC3 | - Closed in the default model.
MAR03856 | H+ + methylglyoxal + NADH → D-lactaldehyde + NAD+ | cytosol | 1.1.1.79, 1.1.1.81 | GRHPR | -
MAR03860 | H+ + L-2-amino-3-oxobutanoic acid → aminoacetone + CO2 | mitochondria | - | - | -
MAR03939 | 2-amino-3-oxoadipate + CoA → glycine + succinyl-CoA | mitochondria | 2.3.1.37 | ALAS1 or ALAS2 or CPNE7 | 7592562 Closed in the default model.
MAR04199 | H2O + N-acetyl-L-alanine → acetate + alanine | cytosol | 3.5.1.14 | ABHD14A-ACY1 or ACY1 | 9518469 Closed in the default model.
MAR04584 | ATP + creatine ⇌ ADP + creatine-phosphate + H+ | cytosol | 2.7.3.2 | CKM or CKMT2 or CKB or CKMT1A or CKMT1B | -
MAR04696 | choline + NAD+ → betaine_aldehyde + H+ + NADH | cytosol | 1.1.99.1 | CHDH | -
MAR04697 | betaine_aldehyde + H2O + NAD+ → betaine + 2 H+ + NADH | cytosol | 1.2.1.8 | ALDH7A1 | 10505788, 7646513 Closed in the default model.
MAR04699 | betaine + homocysteine → dimethylglycine + methionine | cytosol | 2.1.1.5 | BHMT2 or BHMT | - Closed in the default model.
MAR04698 | betaine_aldehyde + H2O + NADP+ → betaine + 2 H+ + NADPH | cytosol | 1.2.1.8 | ALDH7A1 | 10505788, 7646513
MAR04788 | alanine + glyoxalate → glycine + pyruvate | mitochondria | 2.6.1.44 | AGXT2 or AGXT | -
MAR08439 | dimethylglycine + FAD + H2O → FADH2 + formaldehyde + sarcosine | mitochondria | 1.5.8.4 | DMGDH | - Closed in the default model.
MAR08441 | choline + FAD → betaine_aldehyde + FADH2 | mitochondria | 1.1.99.1 | CHDH | - Closed in the default model.
MAR08440 | betaine_aldehyde + H2O + NAD+ → betaine + 2 H+ + NADH | mitochondria | 1.2.1.8 | ALDH7A1 | - Closed in the default model.
MAR09718 | ATP + homoserine → ADP + H+ + O-phospho-L-homoserine | cytosol | 2.7.1.39 | - | -
MAR09486 | H2O + O-phospho-L-homoserine → Pi + threonine | cytosol | 4.2.3.1 | THNSL1 | -
MAR04284 | threonine → acetaldehyde + glycine | cytosol | - | - | - Closed in the default model.
MAR04348 | threonine → 2-oxobutyrate + H+ + NH3 | cytosol | 4.3.1.19 | SDS or SDSL | - Closed in the default model.
MAR08442 | 2-oxobutyrate + CoA + NAD+ → CO2 + NADH + propanoyl-CoA | cytosol | 1.2.7.2 | - | - Closed in the default model.
MAR05392 | 6 ATP + 6 glutamate + THF → 6 ADP + 6 H+ + 6 Pi + THF-hexaglutamate | cytosol | 6.3.2.17 | FPGS | 16859665, 2645826, 2695555, 7027025, 7142207
MAR05393 | 6 H2O + THF-hexaglutamate → 6 glutamate + THF | cytosol | 3.4.19.9 | GGH | 12909365, 16859665
MAR07702 | glyoxalate + H+ + NADPH ⇌ glycolate + NADP+ | cytosol | 1.1.1.79, 1.1.1.81 | GRHPR | -
MAR07703 | glycolate + O2 → glyoxalate + H2O2 | cytosol | 1.1.3.15 | HAO1 or HAO2 | - Closed in the default model.

Genes: GLYCTK, GLYAT, GLYATL2, GLYATL1, ACADSB, PHGDH, UBAC2, PSAT1, VPS29, PSPH, SHMT1, GCAT, SARDH, PIPOX, AOC3, GRHPR, SDS, SDSL, SRR, GNMT, ALAS1, ALAS2, CPNE7, AGXT, ABHD14A-ACY1, ACY1, GATM, CKM, CKMT2, CKB, CKMT1A, CKMT1B, CHDH, ALDH7A1, BHMT2, BHMT, PDPR, DMGDH, AGXT2, DAO, SHMT2, FPGS, GGH, DLD, GCSH, AMT, GLDC, HAO1, HAO2, THNSL1